SRR22360817_bin.27 (ParkinsonLab/Chicken_microbiome): L-isoleucine biosynthesis V
Organism: an organism or community that the file does not name
6 reactions and 3 genes.

reaction | equation | compartment | EC | gene rule | PMID
rxn00175_c0: Acetate:CoA ligase (AMP-forming) | ATP + CoA + Acetate → PPi + H+ + AMP + Acetyl-CoA | cytosol | 6.2.1.1 | k141_73723_1309_2952 | -
rxn00226_c0: ATP:acetate adenylyltransferase | ATP + Acetate → PPi + Acetyl adenylate | cytosol | 6.2.1.1 | k141_73723_1309_2952 | -
rxn00176_c0: acetyl adenylate:CoA acetyltransferase | CoA + Acetyl adenylate → H+ + AMP + Acetyl-CoA | cytosol | 6.2.1.1 | k141_73723_1309_2952 | -
rxn00806_c0: L-Leucine:2-oxoglutarate aminotransferase | 2-Oxoglutarate + L-Leucine ⇌ L-Glutamate + 4MOP | cytosol | 2.6.1.42 | k141_160376_8222_7167 or k141_212465_1101_13 | -
rxn00903_c0: L-Valine:2-oxoglutarate aminotransferase | 2-Oxoglutarate + L-Valine ⇌ L-Glutamate + 3-Methyl-2-oxobutanoate | cytosol | 2.6.1.42 | k141_160376_8222_7167 or k141_212465_1101_13 | -
rxn01575_c0: L-Isoleucine:2-oxoglutarate aminotransferase | 2-Oxoglutarate + L-Isoleucine ⇌ L-Glutamate + 3MOP | cytosol | 2.6.1.42 | k141_160376_8222_7167 or k141_212465_1101_13 | -